1496.1556.PATRIC.KEGGprot.bhi (csbl/cdifficile_diet_interactions): fatty acid beta-oxidation II (peroxisome)
Organism: an organism or community that the file does not name
3 reactions and 6 genes.
The model file names no subsystems; reactions are grouped by the subsystem or pathway that their identifiers have in BiGG, VMH, KEGG or MetaCyc, so a group may be only a fragment of its pathway.
Gene identifiers with a prefix, such as ctc:CTC_01387, appear to be sequence matches in KEGG and can belong to other species.

reaction | equation | compartment | EC | gene rule | PMID
Acyl-Coa Oxidase | Hexanoyl-CoA + O2 => (2E)-Hexenoyl-CoA + H2O2 | cytosol | 1.3.3.6 | ctc:CTC_01387 or acac:EYQ97_00785 or fnu:FN1424 or psyt:DSAG12_01122 or cdf:CD630_10540 or nth:Nther_1881 | -
Acyl-Coa Oxidase | Myristoyl-CoA + O2 => (2E)-Tetradecenoyl-CoA + H2O2 | cytosol | 1.3.3.6 | psyt:DSAG12_01122 | -
Acyl-Coa Oxidase | O2 + Palmitoyl-CoA => (2E)-Hexadecenoyl-CoA + H2O2 | cytosol | 1.3.3.6 | psyt:DSAG12_01122 | -

Genes: ctc:CTC_01387, acac:EYQ97_00785, fnu:FN1424, psyt:DSAG12_01122, cdf:CD630_10540, nth:Nther_1881